# De Novo Triacylglycerol Biosynthesis TG(20:3(8Z,11Z,14Z)/22:5(4Z,7Z,10Z,13Z,16Z)/22:4(7Z,10Z,13Z,16Z)) (SMP0035215, PW036117)

Organism: Homo sapiens
Category: Metabolic

## Summary
A triglyceride (TG, triacylglycerol, TAG, or triacylglyceride) is an ester derived from glycerol and three fatty acids. Triglycerides are the main constituents of body fat in humans and other animals, as well as vegetable fat. They are also present in the blood to enable the bidirectional transference of adipose fat and blood glucose from the liver, and are a major component of human skin oils. (Wikipedia) De novo biosynthesis of triglycerides is also known as the phosphatidic acid pathway, and it is mainly associated with the liver and adipose tissue. All membrane-localized enzymes are coloured dark green in the image. First, dihydroxyacetone phosphate (or glycerone phosphate) from glycolysis is used by the cytosolic enzyme glycerol-3-phosphate dehydrogenase [NAD(+)] to synthesize sn-glycerol 3-phosphate. Second, the mitochondrial outer membrane enzyme glycerol-3-phosphate acyltransferase esterifies an acyl-group to the sn-1 position of sn-glycerol 3-phosphate to form 1-acyl-sn-glycerol 3-phosphate (lysophosphatidic acid or LPA). The next three steps are localized to the endoplasmic reticulum membrane. The enzyme 1-acyl-sn-glycerol-3-phosphate acyltransferase converts LPA into phosphatidic acid (1,2-diacyl-sn-glycerol 3-phosphate) by esterifying an acyl-group to the sn-2 position of the glycerol backbone. Next, magnesium-dependent phosphatidate phosphatase catalyzes the conversion of phosphatidic acid into diacylglycerol. Last, the enzyme diacylglycerol O-acyltransferase synthesizes triacylglycerol from diacylglycerol and a fatty acyl-CoA.

## Proteins
Glycerol-3-phosphate acyltransferase 1, mitochondrial (GPAM, Q9HCL2); Glycerol-3-phosphate dehydrogenase [NAD(+)], cytoplasmic (GPD1, P21695); 1-acyl-sn-glycerol-3-phosphate acyltransferase alpha (AGPAT1, Q99943); Diacylglycerol O-acyltransferase 1 (DGAT1, O75907); Phosphatidate phosphatase LPIN1 (LPIN1, Q14693)

## Metabolites
Adrenoyl-CoA; Coenzyme A; DG(20:3(8Z,11Z,14Z)/22:5(4Z,7Z,10Z,13Z,16Z)/0:0); Dihomo-gamma-Linolenoyl-CoA; Dihydroxyacetone phosphate; Glycerol 3-phosphate; Hydrogen Ion; LPA(20:3(8Z,11Z,14Z)/0:0); NAD; NADH; Osbondoyl-CoA; PA(20:3(8Z,11Z,14Z)/22:5(4Z,7Z,10Z,13Z,16Z)); Phosphate; TG(20:3(8Z,11Z,14Z)/22:5(4Z,7Z,10Z,13Z,16Z)/22:4(7Z,10Z,13Z,16Z)); Water

## Reactions
1. NADH + Dihydroxyacetone phosphate + Hydrogen Ion => NAD + Glycerol 3-phosphate; catalyst: Glycerol-3-phosphate dehydrogenase [NAD(+)], cytoplasmic (GPD1)
2. Dihomo-gamma-Linolenoyl-CoA + Glycerol 3-phosphate => Coenzyme A + LPA(20:3(8Z,11Z,14Z)/0:0); catalyst: Glycerol-3-phosphate acyltransferase 1, mitochondrial (GPAM)
3. Osbondoyl-CoA + LPA(20:3(8Z,11Z,14Z)/0:0) => Coenzyme A + PA(20:3(8Z,11Z,14Z)/22:5(4Z,7Z,10Z,13Z,16Z)); catalyst: 1-acyl-sn-glycerol-3-phosphate acyltransferase alpha (AGPAT1)
4. Water + PA(20:3(8Z,11Z,14Z)/22:5(4Z,7Z,10Z,13Z,16Z)) => Phosphate + DG(20:3(8Z,11Z,14Z)/22:5(4Z,7Z,10Z,13Z,16Z)/0:0); catalyst: Phosphatidate phosphatase LPIN1 (LPIN1)
5. Adrenoyl-CoA + DG(20:3(8Z,11Z,14Z)/22:5(4Z,7Z,10Z,13Z,16Z)/0:0) => Coenzyme A + TG(20:3(8Z,11Z,14Z)/22:5(4Z,7Z,10Z,13Z,16Z)/22:4(7Z,10Z,13Z,16Z)); catalyst: Diacylglycerol O-acyltransferase 1 (DGAT1)

## Linked pathways
Glycolysis via Dihydroxyacetone phosphate

## References
PMID 18238778, PMID 21873652, PMID 16214399, PMID 8944226, PMID 24549054, PMID 7772607, PMID 14702039, PMID 17974005